Cardiolipin Biosynthesis CL(20:4(5Z,8Z,11Z,14Z)/18:2(9Z,12Z)/18:1(9Z)/18:0) (SMP0242908)

Organism: Homo sapiens
Category: Metabolite Pathway / Metabolic

Description:
Cardiolipin (CL) is an important component of the inner mitochondrial membrane where it constitutes about 20% of the total lipid composition. It is essential for the optimal function of numerous enzymes that are involved in mitochondrial energy metabolism (Wikipedia). Cardiolipin biosynthesis occurs mainly in the mitochondria, but there also exists an alternative synthesis route for CDP-diacylglycerol that takes place in the endoplasmic reticulum. This second route may supplement this pathway. All membrane-localized enzymes are coloured dark green in the image. First, dihydroxyacetone phosphate (or glycerone phosphate) from glycolysis is used by the cytosolic enzyme glycerol-3-phosphate dehydrogenase [NAD(+)] to synthesize sn-glycerol 3-phosphate. Second, the mitochondrial outer membrane enzyme glycerol-3-phosphate acyltransferase esterifies an acyl-group to the sn-1 position of sn-glycerol 3-phosphate to form 1-acyl-sn-glycerol 3-phosphate (lysophosphatidic acid or LPA). Third, the enzyme 1-acyl-sn-glycerol-3-phosphate acyltransferase converts LPA into phosphatidic acid (PA or 1,2-diacyl-sn-glycerol 3-phosphate) by esterifying an acyl-group to the sn-2 position of the glycerol backbone. PA is then transferred to the inner mitochondrial membrane to continue cardiolipin synthesis. Fourth, magnesium-dependent phosphatidate cytidylyltransferase catalyzes the conversion of PA into CDP-diacylglycerol. Fifth, CDP-diacylglycerol--glycerol-3-phosphate 3-phosphatidyltransferase synthesizes phosphatidylglycerophosphate (PGP). Sixth, phosphatidylglycerophosphatase and protein-tyrosine phosphatase dephosphorylates PGP to form phosphatidylglycerol (PG). Last, cardiolipin synthase catalyzes the synthesis of cardiolipin by transferring a phosphatidyl group from a second CDP-diacylglycerol to PG. It requires a divalent metal cation cofactor.

Reactions among these elements:
1. Dihydroxyacetone phosphate + NADH => Glycerol 3-phosphate + NAD; catalyst: Glycerol-3-phosphate dehydrogenase [NAD(+)], cytoplasmic (GPD1)
2. Arachidonyl-CoA + Glycerol 3-phosphate => Coenzyme A + LysoPA(20:4(5Z,8Z,11Z,14Z)/0:0); catalyst: Glycerol-3-phosphate acyltransferase (GPAM)
3. LysoPA(20:4(5Z,8Z,11Z,14Z)/0:0) + Linoleoyl-CoA => PA(20:4(5Z,8Z,11Z,14Z)/18:2(9Z,12Z)) + Coenzyme A; catalyst: 1-Acyl-sn-glycerol-3-phosphate acyltransferase epsilon (AGPAT5)
4. Cytidine triphosphate + PA(20:4(5Z,8Z,11Z,14Z)/18:2(9Z,12Z)) => Pyrophosphate + CDP-DG(20:4(5Z,8Z,11Z,14Z)/18:2(9Z,12Z)); catalyst: Phosphatidate cytidylyltransferase 2 (CDS2)
5. CDP-DG(20:4(5Z,8Z,11Z,14Z)/18:2(9Z,12Z)) + Glycerol 3-phosphate => PGP(20:4(5Z,8Z,11Z,14Z)/18:2(9Z,12Z)) + Cytidine monophosphate; catalyst: CDP-diacylglycerol--glycerol-3-phosphate 3-phosphatidyltransferase, mitochondrial (PGS1)

Proteins:
Glycerol-3-phosphate dehydrogenase [NAD(+)], cytoplasmic (GPD1, P21695); 1-Acyl-sn-glycerol-3-phosphate acyltransferase epsilon (AGPAT5, Q9NUQ2); Phosphatidate cytidylyltransferase 2 (CDS2, O95674); CDP-diacylglycerol--glycerol-3-phosphate 3-phosphatidyltransferase, mitochondrial (PGS1, Q32NB8); Phosphatidylglycerophosphatase and protein-tyrosine phosphatase 1 (PTPMT1, Q8WUK0); Cardiolipin synthase (CRLS1, Q9UJA2); Glycerol-3-phosphate acyltransferase

Genes in the diagram:
GPAM

Metabolites:
Arachidonyl-CoA; CDP-DG(18:1(9Z)/18:0); CDP-DG(20:4(5Z,8Z,11Z,14Z)/18:2(9Z,12Z)); Coenzyme A; Cytidine monophosphate; Cytidine triphosphate; Dihydroxyacetone phosphate; Glycerol 3-phosphate; Hydrogen Ion; Linoleoyl-CoA; LysoPA(20:4(5Z,8Z,11Z,14Z)/0:0); NAD; NADH; PA(20:4(5Z,8Z,11Z,14Z)/18:2(9Z,12Z)); PG(16:0/16:0); PGP(20:4(5Z,8Z,11Z,14Z)/18:2(9Z,12Z)); Phosphate; Pyrophosphate; Water

References:
PMID 16678169, PMID 21173190, PMID 22409430, PMID 18238778, PMID 16460752, PMID 24549054, PMID 7772607, PMID 14702039, PMID 17974005